Purine metabolism - Chlamydia trachomatis RC-L2(s)/46
KEGG pathway ctry00230
Organism: Chlamydia trachomatis RC-L2(s)/46 (Prokaryotes > Bacteria > Chlamydiota > Chlamydia)
The steps and any description are KEGG's general ones. This genome's genes are matched to them by orthology.
Class: Metabolism > Nucleotide metabolism

## Deoxyribonucleotide biosynthesis, ADP/GDP/CDP/UDP => dATP/dGTP/dCTP/dUTP (module M00053, complete in this genome)
Step 1: ADP => dADP. dADP + Thioredoxin disulfide + H2O <=> Thioredoxin + ADP (R02017, EC 1.17.4.1). Catalysed by ribonucleoside-diphosphate reductase alpha chain: CTRC46_04420; ribonucleoside-diphosphate reductase beta chain: CTRC46_04425.
Step 2: dADP <=> dATP. ATP + dADP <=> ADP + dATP (R01137, EC 2.7.4.6). Catalysed by nucleoside-diphosphate kinase: ndk (CTRC46_02650).
Step 3: New starting compound: GDP => dGDP. dGDP + Thioredoxin disulfide + H2O <=> GDP + Thioredoxin (R02019, EC 1.17.4.1). Catalysed by ribonucleoside-diphosphate reductase alpha chain: CTRC46_04420; ribonucleoside-diphosphate reductase beta chain: CTRC46_04425.
Step 4: dGDP <=> dGTP. ATP + dGDP <=> ADP + dGTP (R01857, EC 2.7.4.6). Catalysed by nucleoside-diphosphate kinase: ndk.
Step 5: New starting compound: CDP => dCDP. dCDP + Thioredoxin disulfide + H2O <=> Thioredoxin + CDP (R02024, EC 1.17.4.1). Catalysed by ribonucleoside-diphosphate reductase alpha chain: CTRC46_04420; ribonucleoside-diphosphate reductase beta chain: CTRC46_04425.
Step 6: dCDP => dCTP. ATP + dCDP <=> ADP + dCTP (R02326, EC 2.7.4.6). Catalysed by nucleoside-diphosphate kinase: ndk.
Step 7: New starting compound: UDP => dUDP. dUDP + Thioredoxin disulfide + H2O <=> Thioredoxin + UDP (R02018, EC 1.17.4.1). Catalysed by ribonucleoside-diphosphate reductase alpha chain: CTRC46_04420; ribonucleoside-diphosphate reductase beta chain: CTRC46_04425.
Step 8: dUDP => dUTP. ATP + dUDP <=> ADP + dUTP (R02331, EC 2.7.4.6). Catalysed by nucleoside-diphosphate kinase: ndk.

## Adenine ribonucleotide degradation, AMP => Urate (module M00958, partly present)
Step 1: AMP => IMP. Reaction R00181. No gene is listed for this step.
Step 2: IMP => Inosine. IMP + H2O <=> Inosine + Orthophosphate (R01126, EC 3.1.3.5). Catalysed by 5'/3'-nucleotidase: surE (CTRC46_01125).
Step 3: From the substrate of step 1: AMP => Adenosine. AMP + H2O <=> Adenosine + Orthophosphate (R00183, EC 3.1.3.5). Catalysed by 5'/3'-nucleotidase: surE.
Step 4: Adenosine => Inosine. Adenosine + H2O <=> Inosine + Ammonia (R01560, EC 3.5.4.4). Catalysed by purine-nucleoside/S-methyl-5'-thioadenosine phosphorylase / adenosine deaminase: CTRC46_00300.
Step 5: Inosine <=> Hypoxanthine. Inosine + Orthophosphate <=> Hypoxanthine + alpha-D-Ribose 1-phosphate (R01863, EC 2.4.2.1). Catalysed by purine-nucleoside/S-methyl-5'-thioadenosine phosphorylase / adenosine deaminase: CTRC46_00300.
Step 6: Hypoxanthine => Xanthine. Reaction R01768 or R01769. No gene is listed for this step.
Step 7: Xanthine => Urate. Reaction R02103 or R02107. No gene is listed for this step.

## Adenine ribonucleotide biosynthesis, IMP => ADP,ATP (module M00049, partly present)
Step 1: IMP => N6-(1,2-Dicarboxyethyl)-AMP. Reaction R01135. No gene is listed for this step.
Step 2: N6-(1,2-Dicarboxyethyl)-AMP => AMP. Reaction R01083. No gene is listed for this step.
Step 3: AMP <=> ADP. ATP + AMP <=> 2 ADP (R00127, EC 2.7.4.3). Catalysed by adenylate kinase: adk (CTRC46_00675).
Step 4: ADP <=> ATP. ATP + NDP <=> ADP + Nucleoside triphosphate (R00331, EC 2.7.4.6). Catalysed by nucleoside-diphosphate kinase: ndk.

## Guanine ribonucleotide biosynthesis, IMP => GDP,GTP (module M00050, partly present)
Step 1: IMP => Xanthosine 5'-phosphate. Reaction R01130. No gene is listed for this step.
Step 2: Xanthosine 5'-phosphate => GMP. Reaction R01230 or R01231. No gene is listed for this step.
Step 3: GMP <=> GDP. ATP + GMP <=> ADP + GDP (R00332, EC 2.7.4.8). Catalysed by guanylate kinase: gmk (CTRC46_00160).
Step 4: GDP <=> GTP. ATP + GDP <=> ADP + GTP (R00330, EC 2.7.4.6). Catalysed by nucleoside-diphosphate kinase: ndk.

## Guanine ribonucleotide degradation, GMP => Urate (module M00959, partly present)
Step 1: GMP => Guanosine. GMP + H2O <=> Guanosine + Orthophosphate (R01227, EC 3.1.3.5). Catalysed by 5'/3'-nucleotidase: surE.
Step 2: Guanosine <=> Guanine. Guanosine + Orthophosphate <=> Guanine + alpha-D-Ribose 1-phosphate (R02147, EC 2.4.2.1). Catalysed by purine-nucleoside/S-methyl-5'-thioadenosine phosphorylase / adenosine deaminase: CTRC46_00300.
Step 3: Guanine => Xanthine. Reaction R01676. No gene is listed for this step.
Step 4: Xanthine => Urate. Reaction R02103 or R02107. No gene is listed for this step.

## Further reactions
AMP => Adenine. AMP + H2O <=> Adenine + D-Ribose 5-phosphate (R00182, EC 3.2.2.4). Catalysed by AMP nucleosidase: CTRC46_03990.
dAMP <=> dADP. ATP + dAMP <=> ADP + dADP (R01547, EC 2.7.4.3). Catalysed by adenylate kinase: adk.
dAMP <=> Deoxyadenosine. dAMP + H2O <=> Deoxyadenosine + Orthophosphate (R02088, EC 3.1.3.5). Catalysed by 5'/3'-nucleotidase: surE.
Adenosine <=> Adenine. Adenosine + Orthophosphate <=> Adenine + alpha-D-Ribose 1-phosphate (R01561, EC 2.4.2.1). Catalysed by purine-nucleoside/S-methyl-5'-thioadenosine phosphorylase / adenosine deaminase: CTRC46_00300.
Xanthosine 5'-phosphate => Xanthosine. Xanthosine 5'-phosphate + H2O <=> Xanthosine + Orthophosphate (R02719, EC 3.1.3.5). Catalysed by 5'/3'-nucleotidase: surE.
dGTP => dGMP. dGTP + H2O <=> dGMP + Diphosphate (R01855, EC 3.6.1.-). Catalysed by XTP/dITP diphosphohydrolase: CTRC46_03195.
dGMP <=> Deoxyguanosine. dGMP + H2O <=> Deoxyguanosine + Orthophosphate (R01968, EC 3.1.3.5). Catalysed by 5'/3'-nucleotidase: surE.
dGMP <=> dGDP. ATP + dGMP <=> ADP + dGDP (R02090, EC 2.7.4.8). Catalysed by guanylate kinase: gmk.
dZMP => dZDP. dZMP + ATP <=> dZDP + ADP (R12852, EC 2.7.4.8). Catalysed by guanylate kinase: gmk.
dZDP => dZTP. dZDP + ATP <=> dZTP + ADP (R12853, EC 2.7.4.6). Catalysed by nucleoside-diphosphate kinase: ndk.
IDP <=> ITP. ATP + IDP <=> ADP + ITP (R00722, EC 2.7.4.6). Catalysed by nucleoside-diphosphate kinase: ndk.
ITP => IMP. ITP + H2O <=> IMP + Diphosphate (R00720, EC 3.6.1.66). Catalysed by XTP/dITP diphosphohydrolase: CTRC46_03195.
XTP => Xanthosine 5'-phosphate. XTP + H2O <=> Xanthosine 5'-phosphate + Diphosphate (R02720, EC 3.6.1.66). Catalysed by XTP/dITP diphosphohydrolase: CTRC46_03195.
dIDP <=> dITP. ATP + dIDP <=> ADP + dITP (R03530, EC 2.7.4.6). Catalysed by nucleoside-diphosphate kinase: ndk.
dITP => 2'-Deoxyinosine 5'-phosphate. dITP + H2O <=> 2'-Deoxyinosine 5'-phosphate + Diphosphate (R03531, EC 3.6.1.66). Catalysed by XTP/dITP diphosphohydrolase: CTRC46_03195.
3'-AMP => Adenosine. 3'-AMP + H2O <=> Adenosine + Orthophosphate (R01562, EC 3.1.3.6). Catalysed by 5'/3'-nucleotidase: surE.
Guanosine 3'-phosphate => Guanosine. Guanosine 3'-phosphate + H2O <=> Guanosine + Orthophosphate (R02148, EC 3.1.3.6). Catalysed by 5'/3'-nucleotidase: surE.

## Modules complete in this genome
Deoxyribonucleotide biosynthesis, ADP/GDP/CDP/UDP => dATP/dGTP/dCTP/dUTP (M00053)
